One subsystem of lgmncmodiMM904_NADcorrected_1127_MTHFDi (tlawrence3/Tasmanian-Devil), a genome-scale metabolic model of Saccharomyces cerevisiae S288C: 15 reactions and 23 genes.
The model file names no subsystems; reactions are grouped by the subsystem or pathway that their identifiers have in BiGG, VMH, KEGG or MetaCyc, so a group may be only a fragment of its pathway.

- Citrate <=> Isocitrate in the cytosol. Aconitate hydratase (EC 4.2.1.3), encoded by ACO1 [YLR304C].
- Isocitrate => 2_Oxoglutarate + CO2 in the cytosol. ICDHy, encoded by IDP2 [YLR174W].
- Fumarate <=> L_Malate in the cytosol. Fumarase (EC 4.2.1.2), encoded by FUM1 [YPL262W].
- L_Malate <=> Oxaloacetate in the cytosol. Malate dehydrogenase (EC 1.1.1.299, 1.1.1.37), encoded by MDH2 [YOL126C].
- Succinate <=> Fumarate in the mitochondrion. Succinate dehydrogenase (EC 1.3.5.1), encoded by (SDH3 [YKL141W] and SDH1 [YKL148C] and SDH2 [YLL041C] and SHH4 [YLR164W]) or (SDH4 [YDR178W] and SDH1 [YKL148C] and SDH2 [YLL041C] and SHH3 [YMR118C]) or (SDH4 [YDR178W] and SDH9 [YJL045W] and SDH3 [YKL141W] and SDH2 [YLL041C]) or (SDH4 [YDR178W] and SDH3 [YKL141W] and SDH1 [YKL148C] and SDH2 [YLL041C]).
- Fumarate <=> L_Malate in the mitochondrion. Fumarase  mitochondrial (EC 4.2.1.2), encoded by FUM1 [YPL262W].
- L_Malate <=> Oxaloacetate in the mitochondrion. Malate dehydrogenase  mitochondrial (EC 1.1.1.299, 1.1.1.37), encoded by MDH1 [YKL085W].
- Acetyl_CoA + Oxaloacetate => Citrate + Coenzyme_A in the mitochondrion. Citrate synthase (EC 2.3.3.1, 2.3.3.16, 2.3.3.3), encoded by CIT1 [YNR001C] or CIT3 [YPR001W].
- Citrate <=> Isocitrate in the mitochondrion. Aconitate hydratase (EC 4.2.1.3), encoded by ACO1 [YLR304C] or ACO2 [YJL200C].
- Isocitrate => 2_Oxoglutarate + CO2 in the mitochondrion. Isocitrate dehydrogenase  NAD (EC 1.1.1.286, 1.1.1.41), encoded by IDH1 [YNL037C] and IDH2 [YOR136W].
- 2_Oxoglutarate + Lipoamide <=> CO2 + S_Succinyldihydrolipoamide in the mitochondrion. Oxoglutarate dehydrogenase  lipoamide (EC 1.2.4.2), encoded by KGD1 [YIL125W] and KGD2 [YDR148C] and LPD1 [YFL018C].
- Coenzyme_A + S_Succinyldihydrolipoamide => Dihydrolipoamide + Succinyl_CoA in the mitochondrion. Oxoglutarate dehydrogenase  dihydrolipoamide S succinyltransferase (EC 2.3.1.61), encoded by KGD1 [YIL125W] and KGD2 [YDR148C] and LPD1 [YFL018C].
- Coenzyme_A + Succinate <=> Succinyl_CoA in the mitochondrion. Succinate  CoA ligase  ADP forming (EC 6.2.1.5), encoded by LSC2 [YGR244C] and LSC1 [YOR142W].
- Isocitrate => 2_Oxoglutarate + CO2 in the mitochondrion. Isocitrate dehydrogenase  NADP (EC 1.1.1.42), encoded by IDP1 [YDL066W].
- Ubiquinone_6 + Succinate <=> Fumarate + Ubiquinol_6 in the mitochondrion. Succinate dehydrogenase  ubiquinone 6   mitochondrial (EC 1.3.5.1), encoded by (SDH4 [YDR178W] and SDH3 [YKL141W] and SDH1 [YKL148C] and SDH2 [YLL041C]) or (SDH3 [YKL141W] and SDH1 [YKL148C] and SDH2 [YLL041C] and SHH4 [YLR164W]) or (SDH4 [YDR178W] and SDH1 [YKL148C] and SDH2 [YLL041C] and SHH3 [YMR118C]) or (SDH4 [YDR178W] and SDH9 [YJL045W] and SDH3 [YKL141W] and SDH2 [YLL041C]).

Genes: ACO1, ACO2, KGD1, KGD2, LPD1, CIT1, CIT3, FUM1, IDH1, IDH2, IDP2, IDP1, MDH2, MDH1, SDH3, SDH1, SDH2, SHH4, SDH4, SHH3, SDH9, LSC2, LSC1

Subsystem: Citric Acid Cycle